One subsystem of AGORA2 Salmonella enterica subsp enterica serovar Montevideo str 80959 06, a genome-scale metabolic model of Salmonella enterica subsp enterica serovar Montevideo str 80959 06, version 2.01: 4 reactions and 3 genes.

- 4-Aminobutanal + H2O + NAD+ -> 4-Aminobutanoate + 2 H+ + NADH in the cytosol. Aminobutyraldehyde Dehydrogenase (EC 1.2.1.-, 1.2.1.19, 1.2.1.3), encoded by SEEM906_RS23880 or SEEM906_RS42035.
- 4-Aminobutanal + H2O + NADP+ <-> 4-Aminobutanoate + 2 H+ + NADPH in the cytosol. 4-Aminobutyraldehyde:nad[c]+ oxidoreductase (EC 1.2.1.3), encoded by SEEM906_RS23880.
- L-aspartate + H+ -> beta-alanine + CO2 in the cytosol. Aspartate 1-Decarboxylase (EC 4.1.1.11, 4.1.1.15), encoded by 763922.3.2259.peg.
- beta-Aminopropion aldehyde + H2O + NAD+ -> beta-alanine + 2 H+ + NADH in the cytosol. Beta-Aminopropion Aldehyde:NAD+ Oxidoreductase, encoded by SEEM906_RS23880.

Subsystem: Beta-alanine metabolism